Path2Models BMID000000142177: Biosynthesis of unsaturated fatty acids
Organism: Listeria monocytogenes SLCC2378
5 reactions and 7 genes.
The model assigns no subsystems; reactions are grouped by the KEGG pathway of their KEGG reaction, so a group may be only a fragment of its pathway. Arrows are two-way because the pipeline did not curate directions.

reaction | equation | compartment | EC | gene rule | PMID
R07765 | H(+) + NADH(2-) + (2E)-Octadecenoyl-[acp] <=> Octadecanoyl-[acyl-carrier protein] + NAD(+) | intracellular | 1.3.1.93 | LMOSLCC2378_0987 or LMOSLCC2378_0827 | -
R07764 | H2O + (2E)-Octadecenoyl-[acp] <=> 3-Hydroxyoctadecanoyl-[acp] | intracellular | 4.2.1.134 | LMOSLCC2378_2528 | -
R07763 | H(+) + 3-Oxostearoyl-[acp] + NADPH <=> 3-Hydroxyoctadecanoyl-[acp] + NADP(+) | intracellular | 1.1.1.100 | LMOSLCC2378_1410 or LMOSLCC2378_1830 or LMOSLCC2378_2833 | -
R07759 | H(+) + 3-oxooctadecanoyl-CoA(4-) + NADPH <=> 3-hydroxyoctadecanoyl-CoA(4-) + NADP(+) | intracellular | 1.1.1.-, 1.1.1.211, 1.1.1.330 | LMOSLCC2378_1410 or LMOSLCC2378_1830 or LMOSLCC2378_2833 | -
R07762 | CO(2) + 3-Oxostearoyl-[acp] + holo-[acyl-carrier protein] <=> carboxyacetyl-[acyl-carrier protein] + palmitoyl-[acyl-carrier protein] | intracellular | 2.3.1.179, 2.3.1.199, 2.3.1.41 | LMOSLCC2378_2232 | -